One subsystem of 132 (SBRG/bigg_models), a genome-scale metabolic model of an organism or community that the file does not name: 12 reactions and 13 genes.

1. Glucose 6-phosphate dehydrogenase, EC 1.1.1.363, 1.1.1.49
   D-Glucose 6-phosphate + NADP+ <-> NADPH + H+ + 6-phospho-D-glucono-1,5-lactone  (cytosol)
   Genes: ECED1_2057

2. 6-phosphogluconolactonase, EC 3.1.1.31
   H2O + 6-phospho-D-glucono-1,5-lactone -> H+ + 6-Phospho-D-gluconate  (cytosol)
   Genes: ECED1_0729

3. 6-phosphogluconate dehydratase, EC 4.2.1.12
   6-Phospho-D-gluconate -> H2O + 2-Dehydro-3-deoxy-D-gluconate 6-phosphate  (cytosol)
   Genes: ECED1_2056

4. 2-dehydro-3-deoxy-phosphogluconate aldolase, EC 4.1.2.14, 4.1.2.55
   2-Dehydro-3-deoxy-D-gluconate 6-phosphate -> Pyruvate + Glyceraldehyde 3-phosphate  (cytosol)
   Genes: ECED1_2055

5. Transaldolase, EC 2.2.1.2
   Sedoheptulose 7-phosphate + Glyceraldehyde 3-phosphate <-> D-Erythrose 4-phosphate + D-Fructose 6-phosphate  (cytosol)
   Genes: ECED1_2897 or ECED1_0008

6. Sedoheptulose 1,7-bisphosphate D-glyceraldehyde-3-phosphate-lyase, EC 4.1.2, 4.1.2.13
   Sedoheptulose 1,7-bisphosphate <-> Dihydroxyacetone phosphate + D-Erythrose 4-phosphate  (cytosol)
   Genes: ECED1_3380

7. Transketolase, EC 2.2.1.1
   D-Erythrose 4-phosphate + D-Xylulose 5-phosphate <-> Glyceraldehyde 3-phosphate + D-Fructose 6-phosphate  (cytosol)
   Genes: ECED1_2898 or ECED1_2898

8. Transketolase, EC 2.2.1.1
   D-Xylulose 5-phosphate + alpha-D-Ribose 5-phosphate <-> Glyceraldehyde 3-phosphate + Sedoheptulose 7-phosphate  (cytosol)
   Genes: ECED1_2898 or ECED1_2898

9. Phosphofructokinase (s7p), EC 2.7.1, 2.7.1.11
   Sedoheptulose 7-phosphate + ATP -> ADP + Sedoheptulose 1,7-bisphosphate + H+  (cytosol)
   Genes: ECED1_4618

10. Phosphogluconate dehydrogenase, EC 1.1.1.351, 1.1.1.44
   6-Phospho-D-gluconate + NADP+ -> NADPH + CO2 + D-Ribulose 5-phosphate  (cytosol)
   Genes: ECED1_2378

11. Ribulose 5-phosphate 3-epimerase, EC 5.1.3.1
   D-Ribulose 5-phosphate <-> D-Xylulose 5-phosphate  (cytosol)
   Genes: ECED1_4044

12. Ribose-5-phosphate isomerase, EC 5.3.1.6
   alpha-D-Ribose 5-phosphate <-> D-Ribulose 5-phosphate  (cytosol)
   Genes: ECED1_3372 or ECED1_4824

Genes: ECED1_2055, ECED1_2056, ECED1_3380, ECED1_2057, ECED1_2378, ECED1_4618, ECED1_0729, ECED1_4044, ECED1_3372, ECED1_4824, ECED1_2897, ECED1_0008, ECED1_2898

Subsystem: Pentose Phosphate Pathway